R_reduced_model_CF_ZeLa_P4_Bio145 (LewisLabUCSD/iCHO3K): PROPANOATE METABOLISM
Organism: an organism or community that the file does not name
11 reactions and 19 genes.

1. 3-hydroxypropionate dehydrogenase (r0365), EC 1.1.1.59
   NAD+ + 3-hydroxypropanoate => H+ + NADH + malonate semialdehyde  (mitochondrion)

2. methylmalonate-semialdehyde dehydrogenase (malonic semialdehyde), mitochondrial (MMSAD3m), EC 1.2.1, 1.2.1.18, 1.2.1.27
   CoA + NAD+ + malonate semialdehyde => acetyl-coa + NADH + co2  (mitochondrion)
   Genes: Aldh6a1

3. 2-Hydroxybutyrate:NAD+ oxidoreductase (2HBO), EC 1.1.1.27
   NAD+ + 2 hydroxybutyrate c4h7o3 <=> H+ + NADH + 2-oxobutanoate  (cytosol)
   Genes: Ldha or Ldhb or Uevld or Ldhd or LOC100770821 or LOC100751672

4. Acetoacetyl-CoA:acetate CoA-transferase (AACOAT), EC 6.2.1.16
   atp c10h12n5o13p3 + CoA + acetoacetate => amp c10h12n5o7p + diphosphate + acetoacetyl-coa  (cytosol)
   Genes: Aacs

5. acetate-CoA ligase (ADP-forming) (ACCOAL), EC 6.2.1.13
   atp c10h12n5o13p3 + CoA + propionate (n-c3:0) => phosphate + adp c10h12n5o10p2 + propanoyl-coa  (cytosol)
   Genes: Acss2

6. 2-methylcitrate synthase (MCITS), EC 2.3.3.5
   h2o + oxaloacetate + propanoyl-coa => H+ + CoA + 2-methylcitrate  (cytosol)

7. acetate-CoA ligase (AMP-forming) (ACCOALm), EC 6.2.1.17
   CoA + atp c10h12n5o13p3 + propionate (n-c3:0) => propanoyl-coa + amp c10h12n5o7p + diphosphate  (mitochondrion)
   Genes: Acss1 or Acss3

8. Propanoyl-CoA:FAD 2,3-oxidoreductase, mitochondrial (PPCOAOm), EC 1.3.8.7
   FAD + propanoyl-coa => FADH2 + acryloyl-coa(4-)  (mitochondrion)
   Genes: Acad8 or Acad9 or Acads or Acadsb

9. EC:1.2.7.2 (r1154)
   CoA + NAD+ + 2-oxobutanoate <=> NADH + co2 + propanoyl-coa  (mitochondrion)
   Genes: Bckdha and Bckdhb and Dld and LOC100759869

10. acetyl-CoA synthase (propionate) (ACS2), EC 6.2.1.17
   atp c10h12n5o13p3 + CoA + propionate (n-c3:0) => amp c10h12n5o7p + diphosphate + propanoyl-coa  (cytosol)
   Genes: Aacs or Acss2

11. Acetoacetate decarboxylation (irreversible), mitochondrial (ADCim), EC 4.1.1.4
   H+ + acetoacetate => co2 + Acetone  (mitochondrion)